AGORA2 Salmonella enterica subsp enterica serovar Heidelberg str CFSAN00322: Histidine metabolism
Organism: Salmonella enterica subsp enterica serovar Heidelberg str CFSAN00322
17 reactions and 15 genes.

1. ATP phosphoribosyltransferase (ATPPRT), EC 2.4.2.17
   ATP + 5-Phospho-alpha-D-ribose 1-diphosphate → Diphosphate + 1-(5-Phosphoribosyl)-ATP  (cytosol)
   Genes: 1182164.3.3653_1.peg
   MetaNetX MNXR68424

2. phosphoribosyl-ATP pyrophosphatase (PRATPP), EC 3.6.1.31
   Water + 1-(5-Phosphoribosyl)-ATP → proton + Diphosphate + 1-(5-Phosphoribosyl)-AMP  (cytosol)
   Genes: 1182164.3.3646_5_4.peg
   MetaNetX MNXR4426

3. phosphoribosyl-AMP cyclohydrolase (PRAMPC), EC 3.5.4.19
   Water + 1-(5-Phosphoribosyl)-AMP → 1-(5-Phosphoribosyl)-5-[(5-phosphoribosylamino)methylideneamino]imidazole-4-carboxamide  (cytosol)
   Genes: 1182164.3.3646_5_4.peg
   MetaNetX MNXR4424

4. 1-(5-phosphoribosyl)-5-[(5-phosphoribosylamino)methylideneamino)imidazole-4-carboxamide isomerase (PRMICI), EC 5.3.1.16
   1-(5-Phosphoribosyl)-5-[(5-phosphoribosylamino)methylideneamino]imidazole-4-carboxamide ⇌ 5-[(5-phospho-1-deoxyribulos-1-ylamino)methylideneamino]-1-(5-phosphoribosyl)imidazole-4-carboxamide  (cytosol)
   Genes: 1182164.3.3648_6.peg
   MetaNetX MNXR4439

5. Imidazole-glycerol-3-phosphate synthase (IG3PS), EC 2.4.2.-
   L-glutamine + 5-[(5-phospho-1-deoxyribulos-1-ylamino)methylideneamino]-1-(5-phosphoribosyl)imidazole-4-carboxamide → 5-Amino-1-(5-Phospho-D-ribosyl)imidazole-4-carboxamide + D-erythro-1-(Imidazol-4-yl)glycerol 3-phosphate + L-glutamate + proton  (cytosol)
   Genes: 1182164.3.3649_7.peg
   MetaNetX MNXR31741

6. imidazoleglycerol-phosphate dehydratase (IGPDH), EC 4.2.1.19
   D-erythro-1-(Imidazol-4-yl)glycerol 3-phosphate → Water + 3-(Imidazol-4-yl)-2-oxopropyl phosphate  (cytosol)
   Genes: 1182164.3.3650_11_8.peg
   MetaNetX MNXR3090

7. Histidinol-phosphate aminotransferase (EC 2.6.1.9) (HSTPTr)
   2-Oxoglutarate + L-Histidinol phosphate ⇌ L-glutamate + 3-(Imidazol-4-yl)-2-oxopropyl phosphate  (cytosol)
   Genes: 1182164.3.3651_9.peg
   MetaNetX MNXR31722

8. histidinol-phosphatase (HISTP), EC 3.1.3.15
   Water + L-Histidinol phosphate → L-Histidinol + hydrogenphosphate  (cytosol)
   Genes: 1182164.3.3650_11_8.peg
   MetaNetX MNXR2969

9. histidinol dehydrogenase (HISTD), EC 1.1.1.23
   Water + L-Histidinol + 2 Nicotinamide adenine dinucleotide → 3 proton + L-histidine + 2 Nicotinamide adenine dinucleotide - reduced  (cytosol)
   Genes: 1182164.3.3652_15.peg
   MetaNetX MNXR2968

10. Histidase (HISD), EC 4.3.1.3
   L-histidine → Ammonium + Urocanate  (cytosol)
   Genes: CFSAN00322_RS27930
   MetaNetX MNXR83116

11. Urocanase (URCN), EC 4.2.1.49
   Water + Urocanate → 4-Imidazolone-5-propanoate  (cytosol)
   Genes: CFSAN00322_RS27935
   KEGG R02914; MetaNetX MNXR105150

12. Imidazolonepropionase (IZPN), EC 3.5.2.7
   4-Imidazolone-5-propanoate + Water → N-Formimidoyl-L-glutamate + proton  (cytosol)
   Genes: CFSAN00322_RS27950
   Rhea 23663; KEGG R02288; MetaNetX MNXR100896

13. formimidoylglutamase (FGLU), EC 3.5.3.8
   N-Formimidoyl-L-glutamate + Water + proton → Formamide + L-glutamate  (cytosol)
   Genes: CFSAN00322_RS27945
   MetaNetX MNXR33152

14. L-histidinol:NAD+ oxidoreductase (HISTDOX)
   L-Histidinol + Nicotinamide adenine dinucleotide ⇌ proton + L-Histidinal + Nicotinamide adenine dinucleotide - reduced  (cytosol)
   Genes: CFSAN00322_RS41420
   MetaNetX MNXR58251

15. L-histidinal:NAD+ oxidoreductase (HISTLOX)
   Water + L-Histidinal + Nicotinamide adenine dinucleotide → 2 proton + L-histidine + Nicotinamide adenine dinucleotide - reduced  (cytosol)
   Genes: CFSAN00322_RS41420
   MetaNetX MNXR59227

16. Imidazole Acetaldeyde Dehydrogenase (IMACTD), EC 1.2.1.3
   Water + imidazole-4-acetaldehyde + Nicotinamide adenine dinucleotide → 2 proton + imidazol-4-ylacetate + Nicotinamide adenine dinucleotide - reduced  (cytosol)
   Genes: CFSAN00322_RS45945
   Rhea 31062; KEGG R04065; MetaNetX MNXR95745

17. iad[c] amidohydrolase (INHINDH), EC 3.5.1.4
   Water + Indole-3-acetamide → indole-3-acetate + Ammonium  (cytosol)
   Genes: CFSAN00322_RS32645 or CFSAN00322_RS44680
   MetaNetX MNXR81679

Genes: 1182164.3.3653_1.peg, CFSAN00322_RS27945, CFSAN00322_RS27930, 1182164.3.3652_15.peg, CFSAN00322_RS41420, 1182164.3.3650_11_8.peg, 1182164.3.3651_9.peg, 1182164.3.3649_7.peg, CFSAN00322_RS45945, CFSAN00322_RS32645, CFSAN00322_RS44680, CFSAN00322_RS27950, 1182164.3.3646_5_4.peg, 1182164.3.3648_6.peg, CFSAN00322_RS27935